Amino sugar and nucleotide sugar metabolism in an organism or community that the file does not name
Subsystem of bin5.fa_assembly.RAST.mdl (vicru93/Community-scale-metabolic-modelling-in-AD), a genome-scale metabolic model of an organism or community that the file does not name. It holds 13 reactions and 29 genes.
The model file names no subsystems; reactions are grouped by the subsystem or pathway that their identifiers have in BiGG, VMH, KEGG or MetaCyc, so a group may be only a fragment of its pathway.

1. CDPglucose 4,6-hydro-lyase, EC 4.2.1.45
   CDP-glucose -> H2O + CDP-4-dehydro-6-deoxy-D-glucose  (cytosol)
   Genes: bin5.fa_assembly.RAST.CDS.1235 and bin5.fa_assembly.RAST.CDS.1235_mRNA
   Rhea 17156, 17154; KEGG R02426; MetaNetX MNXR96556

2. N-acetylmuramate 6-phosphate hydro-lyase (N-acetyl-D-glucosamine 6-phosphate forming), EC 4.2.1.126
   H2O + MurNAc 6-phosphate <-> H+ + D-Lactate + N-Acetyl-D-glucosamine 6-phosphate  (cytosol)
   Genes: bin5.fa_assembly.RAST.CDS.1583
   KEGG R08555; MetaNetX MNXR95273

3. N-Acetyl-D-glucosamine-6-phosphate amidohydrolase, EC 3.5.1.25
   H2O + N-Acetyl-D-glucosamine 6-phosphate <-> Acetate + D-Glucosamine phosphate  (cytosol)
   Genes: bin5.fa_assembly.RAST.CDS.1749_mRNA and bin5.fa_assembly.RAST.CDS.2771_mRNA and bin5.fa_assembly.RAST.CDS.2771 and bin5.fa_assembly.RAST.CDS.1919_mRNA and bin5.fa_assembly.RAST.CDS.1749 and bin5.fa_assembly.RAST.CDS.1919
   Rhea 22939, 22937; KEGG R02059; MetaNetX MNXR95528

4. D-glucosamine-6-phosphate aminohydrolase (ketol isomerizing), EC 3.5.99.6
   H2O + D-Glucosamine phosphate -> NH3 + D-fructose-6-phosphate  (cytosol)
   Genes: bin5.fa_assembly.RAST.CDS.1748 and bin5.fa_assembly.RAST.CDS.1750_mRNA and bin5.fa_assembly.RAST.CDS.1748_mRNA and bin5.fa_assembly.RAST.CDS.1750
   KEGG R00765; MetaNetX MNXR138459

5. N-Acetyl-D-glucosamine 6-phosphate 2-epimerase, EC 5.1.3.9
   N-Acetyl-D-glucosamine 6-phosphate <-> N-Acetylmannosamine 6-phosphate  (cytosol)
   Genes: bin5.fa_assembly.RAST.CDS.341_mRNA and bin5.fa_assembly.RAST.CDS.341
   Rhea 25259, 25260; KEGG R02087; MetaNetX MNXR95804

6. N-Acetyl-D-glucosamine 1-phosphate 1,6-phosphomutase, EC 5.4.2.3
   N-Acetyl-D-glucosamine 6-phosphate -> N-Acetyl-D-glucosamine1-phosphate  (cytosol)
   KEGG R08193; MetaNetX MNXR137995, MNXR111765

7. UTP:N-acetyl-alpha-D-glucosamine-1-phosphate uridylyltransferase, EC 2.7.7.23
   UTP + N-Acetyl-D-glucosamine1-phosphate -> PPi + UDP-N-acetylglucosamine  (cytosol)
   Rhea 13512, 13510; KEGG R00416; MetaNetX MNXR106519, MNXR138899

8. Phosphoenolpyruvate:UDP-N-acetyl-D-glucosamine 1-carboxyvinyl-transferase, EC 2.5.1.7
   UDP-N-acetylglucosamine + Phosphoenolpyruvate -> Phosphate + UDP-N-acetylglucosamine enolpyruvate  (cytosol)
   Genes: bin5.fa_assembly.RAST.CDS.2554 and bin5.fa_assembly.RAST.CDS.2554_mRNA and bin5.fa_assembly.RAST.CDS.487_mRNA and bin5.fa_assembly.RAST.CDS.259 and bin5.fa_assembly.RAST.CDS.850_mRNA and bin5.fa_assembly.RAST.CDS.850 and bin5.fa_assembly.RAST.CDS.487 and bin5.fa_assembly.RAST.CDS.259_mRNA
   Rhea 18684, 18682; KEGG R00660; MetaNetX MNXR105032

9. UDP-N-acetylmuramate:NADP+ oxidoreductase, EC 1.1.1.158, 1.3.1.98
   NADPH + H+ + UDP-N-acetylglucosamine enolpyruvate -> NADP + UDP-MurNAc  (cytosol)
   Rhea 12251, 12250; KEGG R03192; MetaNetX MNXR141983, MNXR105041

10. UDP-N-acetyl-D-glucosamine:NAD+ 6-oxidoreductase, EC 1.1.1.136
   H2O + 2 NAD + UDP-N-acetylglucosamine <-> 2 NADH + 3 H+ + UDP-N-acetyl-D-glucosaminouronate  (cytosol)
   Genes: bin5.fa_assembly.RAST.CDS.2234_mRNA and bin5.fa_assembly.RAST.CDS.2333 and bin5.fa_assembly.RAST.CDS.2234 and bin5.fa_assembly.RAST.CDS.2333_mRNA
   Rhea 13326, 13328; KEGG R00421; MetaNetX MNXR138973, MNXR106521

11. UDP-N-acetyl-D-glucosamine 4-epimerase, EC 5.1.3.7, 5.1.3.2
   UDP-N-acetylglucosamine -> UDP-N-acetyl-D-galactosamine  (cytosol)
   KEGG R00418; MetaNetX MNXR105027

12. UDP-N-acetyl-D-glucosamine 2-epimerase, EC 5.1.3.14
   UDP-N-acetylglucosamine -> UDP-N-acetyl-D-mannosamine  (cytosol)
   Rhea 17216; KEGG R00420; MetaNetX MNXR105024, MNXR141025

13. chitobiose N-acetylglucosaminohydrolase, EC 3.2.1.52
   H2O + Chitobiose -> 2 N-Acetyl-D-glucosamine  (cytosol)
   Genes: bin5.fa_assembly.RAST.CDS.2069 and bin5.fa_assembly.RAST.CDS.2069_mRNA
   Rhea 30674; KEGG R00022; MetaNetX MNXR95628

Genes: bin5.fa_assembly.RAST.CDS.1235, bin5.fa_assembly.RAST.CDS.1235_mRNA, bin5.fa_assembly.RAST.CDS.1749_mRNA, bin5.fa_assembly.RAST.CDS.2771_mRNA, bin5.fa_assembly.RAST.CDS.2771, bin5.fa_assembly.RAST.CDS.1919_mRNA, bin5.fa_assembly.RAST.CDS.1749, bin5.fa_assembly.RAST.CDS.1919, bin5.fa_assembly.RAST.CDS.1583, bin5.fa_assembly.RAST.CDS.1748, bin5.fa_assembly.RAST.CDS.1750_mRNA, bin5.fa_assembly.RAST.CDS.1748_mRNA, bin5.fa_assembly.RAST.CDS.1750, bin5.fa_assembly.RAST.CDS.341_mRNA, bin5.fa_assembly.RAST.CDS.341, bin5.fa_assembly.RAST.CDS.2554, bin5.fa_assembly.RAST.CDS.2554_mRNA, bin5.fa_assembly.RAST.CDS.487_mRNA, bin5.fa_assembly.RAST.CDS.259, bin5.fa_assembly.RAST.CDS.850_mRNA, bin5.fa_assembly.RAST.CDS.850, bin5.fa_assembly.RAST.CDS.487, bin5.fa_assembly.RAST.CDS.259_mRNA, bin5.fa_assembly.RAST.CDS.2069, bin5.fa_assembly.RAST.CDS.2069_mRNA, bin5.fa_assembly.RAST.CDS.2234_mRNA, bin5.fa_assembly.RAST.CDS.2333, bin5.fa_assembly.RAST.CDS.2234, bin5.fa_assembly.RAST.CDS.2333_mRNA